# Vitamin B6 metabolism - Staphylococcus aureus subsp. aureus JH9 (MRSA/VISA)
KEGG pathway saj00750
Organism: Staphylococcus aureus subsp. aureus JH9 (MRSA/VISA) (Prokaryotes > Bacteria > Bacilli > Staphylococcus)
Projected from a reference pathway through KEGG orthologs, so not all of it need apply to this organism.
Class: Metabolism > Metabolism of cofactors and vitamins

## Reactions
D-Ribose 5-phosphate + D-Glyceraldehyde 3-phosphate + L-Glutamine => Pyridoxal phosphate. D-Ribose 5-phosphate + D-Glyceraldehyde 3-phosphate + L-Glutamine <=> Pyridoxal phosphate + L-Glutamate + 3 H2O + Orthophosphate (R10089, EC 4.3.3.6). Catalysed by pyridoxal 5'-phosphate synthase pdxS subunit: SaurJH9_0541; pyridoxal 5'-phosphate synthase pdxT subunit: SaurJH9_0542.
O-Phospho-4-hydroxy-L-threonine => 4-Hydroxy-L-threonine. O-Phospho-4-hydroxy-L-threonine + H2O <=> 4-Hydroxy-L-threonine + Orthophosphate (R05086, EC 4.2.3.1). Catalysed by threonine synthase: SaurJH9_1390.
Pyridoxal => Pyridoxal phosphate. ATP + Pyridoxal <=> ADP + Pyridoxal phosphate (R00174, EC 2.7.1.35). Catalysed by pyridoxine kinase: SaurJH9_0603.
Pyridoxine => Pyridoxine phosphate. ATP + Pyridoxine <=> ADP + Pyridoxine phosphate (R01909, EC 2.7.1.35). Catalysed by pyridoxine kinase: SaurJH9_0603.
Pyridoxamine => Pyridoxamine phosphate. ATP + Pyridoxamine <=> ADP + Pyridoxamine phosphate (R02493, EC 2.7.1.35). Catalysed by pyridoxine kinase: SaurJH9_0603.

## Modules complete in this genome
Pyridoxal phosphate biosynthesis, R5P + glyceraldehyde-3P + glutamine => pyridoxal-P (M00916)
